Aminoacyl-tRNA biosynthesis in Pseudoxanthomonas suwonensis (strain 11-1)
Subsystem of Path2Models BMID000000141659, a genome-scale metabolic model of Pseudoxanthomonas suwonensis (strain 11-1). It holds 22 reactions and 24 genes.
The model assigns no subsystems; reactions are grouped by the KEGG pathway of their KEGG reaction, so a group may be only a fragment of its pathway. Arrows are two-way because the pipeline did not curate directions.

reaction | equation | compartment | EC | gene rule | PMID
10-Formyltetrahydrofolate:L-methionyl-tRNA N-formyltransferase | (6S)-5,6,7,8-tetrahydrofolate + N-formylmethionyl-tRNA(fMet) <=> 10-formyltetrahydrofolate(2-) + Met-tRNA(Met) | intracellular | 2.1.2.9 | Psesu_0233 | -
L-Methionine:tRNAMet ligase (AMP-forming) | H(+) + diphosphate(3-) + AMP + Met-tRNA(Met) <=> ATP + L-methionine zwitterion + tRNA(Met) | intracellular | 6.1.1.10 | Psesu_1969 | -
L-glutamate:tRNA(Glu) ligase (AMP-forming) | ATP + L-glutamate + tRNA(Glu) <=> diphosphate(3-) + AMP + L-glutamyl-tRNA(Glu) | intracellular | 6.1.1.17, 6.1.1.24 | Psesu_2254 | -
L-Isoleucine:tRNA(Ile) ligase (AMP-forming) | H(+) + diphosphate(3-) + AMP + L-isoleucyl-tRNA(Ile) <=> L-isoleucine zwitterion + ATP + tRNA(Ile) | intracellular | 6.1.1.5 | Psesu_0976 | -
L-Asparagine:tRNA(Asn) ligase (AMP-forming) | H(+) + diphosphate(3-) + AMP + Asn-tRNA(Asn) <=> L-asparagine zwitterion + ATP + tRNA(Asn) | intracellular | 6.1.1.22 | Psesu_1680 | -
L-Histidine:tRNA(His) ligase (AMP-forming) | H(+) + diphosphate(3-) + AMP + L-histidyl-tRNA(His) <=> L-histidine zwitterion + ATP + tRNA(His) | intracellular | 6.1.1.21 | Psesu_1823 | -
L-Phenylalanine:tRNA(Ala) ligase (AMP-forming) | H(+) + diphosphate(3-) + AMP + L-phenylalanyl-tRNA(Phe) <=> ATP + tRNA(Phe) + L-phenylalanine | intracellular | 6.1.1.20 | Psesu_1119 or Psesu_1120 | -
L-Arginine:tRNA(Arg) ligase (AMP-forming) | 2 H(+) + diphosphate(3-) + AMP + Arg-tRNA(Arg) <=> ATP + L-argininium(1+) + tRNA(Arg) | intracellular | 6.1.1.19 | Psesu_0152 | -
L-Glutamine:tRNA(Gln) ligase (AMP-forming) | H(+) + diphosphate(3-) + AMP + Gln-tRNA(Gln) <=> ATP + L-glutamine zwitterion + tRNA(Gln) | intracellular | 6.1.1.18 | Psesu_2408 | -
L-Cysteine:tRNA(Cys) ligase (AMP-forming) | H(+) + ATP + L-cysteine zwitterion + tRNA(Cys) <=> diphosphate(3-) + AMP + L-cysteinyl-tRNA(Cys) | intracellular | 6.1.1.16 | Psesu_1222 | -
glycine:tRNA(Gly) ligase (AMP-forming) | H(+) + diphosphate(3-) + AMP + glycyl-tRNA(Gly) <=> glycine + ATP + tRNA(Gly) | intracellular | 6.1.1.14 | Psesu_2962 or Psesu_2963 | -
L-Aspartate:tRNA(Asp) ligase (AMP-forming) | ATP + L-aspartate(1-) + tRNA(Asp) <=> diphosphate(3-) + AMP + L-aspartyl-tRNA(Asn) | intracellular | 6.1.1.12, 6.1.1.23 | Psesu_0584 | -
L-Serine:tRNA(Ser) ligase (AMP-forming) | H(+) + diphosphate(3-) + AMP + L-seryl-tRNA(Ser) <=> ATP + L-serine + tRNA(Ser) | intracellular | 6.1.1.11 | Psesu_1715 | -
L-serine:tRNASec ligase (AMP-forming) | H(+) + ATP + L-serine + tRNA(Sec) <=> diphosphate(3-) + AMP + L-seryl-tRNA(Sec) | intracellular | 6.1.1.11 | Psesu_1715 | -
L-Valine:tRNAVal ligase (AMP-forming) | H(+) + diphosphate(3-) + AMP + L-valyl-tRNA(Val) <=> L-valine zwitterion + ATP + tRNA(Val) | intracellular | 6.1.1.9 | Psesu_2429 | -
L-Alanine:tRNA(Ala) ligase (AMP-forming) | H(+) + diphosphate(3-) + AMP + Ala-tRNA(Ala) <=> ATP + L-alanine zwitterion + tRNA(Ala) | intracellular | 6.1.1.7 | Psesu_1023 | -
L-Lysine:tRNALys ligase (AMP-forming) | H(+) + ATP + L-lysinium(1+) + MNXM95609 <=> diphosphate(3-) + AMP + L-lysyl-tRNA(Lys) | intracellular | 6.1.1.6 | Psesu_1703 or Psesu_1733 | -
L-Leucine:tRNA(Leu) ligase (AMP-forming) | H(+) + diphosphate(3-) + AMP + Leu-tRNA(Leu) <=> L-leucine zwitterion + ATP + tRNA(Leu) | intracellular | 6.1.1.4 | Psesu_2237 | -
L-Threonine:tRNA(Thr) ligase (AMP-forming) | H(+) + diphosphate(3-) + AMP + L-threonyl-tRNA(Thr) <=> L-threonine zwitterion + ATP + tRNA(Thr) | intracellular | 6.1.1.3 | Psesu_1115 | -
L-Tryptophan -tRNA(Trp) ligase (AMP-forming) | H(+) + diphosphate(3-) + AMP + L-tryptophyl-tRNA(Trp) <=> ATP + tRNA(Trp) + L-tryptophan zwitterion | intracellular | 6.1.1.2 | Psesu_2527 | -
L-Tyrosine:tRNA(Tyr) ligase (AMP-forming) | H(+) + diphosphate(3-) + AMP + L-tyrosyl-tRNA(Tyr) <=> ATP + L-tyrosine zwitterion + tRNA(Tyr) | intracellular | 6.1.1.1 | Psesu_0168 | -
L-proline:tRNA(Pro) ligase (AMP-forming) | H(+) + diphosphate(3-) + AMP + L-prolyl-tRNA(Pro) <=> L-proline + ATP + tRNA(Pro) | intracellular | 6.1.1.15 | Psesu_2434 | -